Plant polysaccharide degradation in Escherichia coli KTE56
Subsystem of AGORA2 Escherichia coli KTE56, a genome-scale metabolic model of Escherichia coli KTE56, version 2.01. It holds 6 reactions and 5 genes.

- Apigenin 7-O-beta-D-glucoside + UDP-apiose ⇌ Apigenin 7-O-[beta-D-apiosyl-(1->2)-beta-D-glucoside] + H+ + UDP in the cytosol. UDP-apiose:apigenin 7-O-beta-D-glucoside 2-O-beta-D-apiofuranosyltransferase, encoded by A1SK_RS08290.
- L-arabinose + ATP ⇌ ADP + beta-L-Arabinose 1-phosphate in the cytosol. ATP:L-arabinose 1-phosphotransferase, encoded by WP_000144072.1 or A1SK_RS12635.
- H2O + Melibiose → D-Galactose + D-glucose in the cytosol. a-galactosidase (melibiose) (EC 3.2.1.22), encoded by A1SK_RS11560.
- H2O + Stachyose ⇌ D-Galactose + Raffinose in the cytosol. a-galactosidase (stachyose) (EC 3.2.1.22), encoded by A1SK_RS11560.
- H2O + Raffinose → D-Galactose + Sucrose in the cytosol. Raffinose galactohydrolase (EC 3.2.1.22), encoded by A1SK_RS11560.
- H2O + Sucrose → D-Fructose + D-glucose in the cytosol. sucrose hydrolyzing enzyme (EC 3.2.1.26), encoded by A1SK_RS06820.